One subsystem of AGORA2 Bacillus cereus VD154, a genome-scale metabolic model of Bacillus cereus VD154, version 2.01: 202 reactions and 86 genes (part 2 of 2).

reaction | equation | compartment | EC | gene rule | PMID
isotetradecanoyl-glycerol-3-phosphate O-acyltransferase | Glycerol 3-phosphate + H+ + fa1coa,Iso-C14:0 CoA Isotetradecanoyl-CoA → 1-isotetradecanoyl-sn-glycerol 3-phosphate (12-methyl-tridecanoyl, iso-C14) + CoA | cytosol | 2.3.1.15 | (WP_000258974.1 or WP_000610870.1) or (IK5_RS07645 and IK5_RS08965) | -
isotetradecanoyl-1-acylglycerol-3-phosphate O-acyltransferase | 1-isotetradecanoyl-sn-glycerol 3-phosphate (12-methyl-tridecanoyl, iso-C14) + fa1coa,Iso-C14:0 CoA Isotetradecanoyl-CoA → CoA + H+ + 1,2-diisotetradecanoyl-sn-glycerol 3-phosphate (12-methyl-tridecanoyl, iso-C14) | cytosol | 2.3.1.51 | WP_000616577.1 or IK5_RS25190 or IK5_RS00690 or WP_000277778.1 | -
isotetradecanoyl-phosphatidate cytidylyltransferase | CTP + H+ + 1,2-diisotetradecanoyl-sn-glycerol 3-phosphate (12-methyl-tridecanoyl, iso-C14) → CDP-1,2-diisotetradecanoylglycerol (12-methyl-tridecanoyl, iso-C14) + Diphosphate | cytosol | 2.7.7.41 | IK5_RS08810 or WP_000813588.1 | -
isotetradecanoyl-CDPdiacylglycerolsn-glycerol-3-phosphate 3-phosphatidyltransferase | CDP-1,2-diisotetradecanoylglycerol (12-methyl-tridecanoyl, iso-C14) + Glycerol 3-phosphate → CMP + H+ + Phosphatidylglycerophosphate (12-methyltridecanoyl, iso-C14) | cytosol | 2.7.8.5 | IK5_RS08540 or WP_001052969.1 | -
isotetradecanoyl-Phosphatidylglycerophosphate phosphohydrolase | H2O + Phosphatidylglycerophosphate (12-methyltridecanoyl, iso-C14) → Phosphatidylglycerol (12-methyltridecanoyl, iso-C14) + phosphate | cytosol | 3.1.3.27 | WP_000665103.1 or (IK5_RS13050 or IK5_RS21855 or IK5_RS01020) | -
isotetradecanoyl-CDPdiacylglycerol-serine O-phosphatidyltransferase | CDP-1,2-diisotetradecanoylglycerol (12-methyl-tridecanoyl, iso-C14) + L-serine → CMP + H+ + Phosphatidylserine (12-methyl-tridecanoyl, iso-C14) | cytosol | 2.7.8.8 | WP_000285417.1 or WP_000008334.1 or IK5_RS12385 or IK5_RS14875 | -
isotetradecanoyl-phosphatidylserine decarboxylase | H+ + Phosphatidylserine (12-methyl-tridecanoyl, iso-C14) → CO2 + Phosphatidylethanolamine (12-methyl-tridecanoyl, iso-C14) | cytosol | 4.1.1.65 | WP_001255003.1 or IK5_RS19720 | -
isopentadecanoyl-glycerol-3-phosphate O-acyltransferase | Glycerol 3-phosphate + H+ + fa3coa,Iso-C15:0 CoA Isopentadecanoyl-CoA → 1-isopentadecanoyl-sn-glycerol 3-phosphate (13-methyl-tetradecanoyl, iso-C15) + CoA | cytosol | 2.3.1.15 | (WP_000258974.1 or WP_000610870.1) or (IK5_RS08965 and IK5_RS07645) | -
isopentadecanoyl-1-acylglycerol-3-phosphate O-acyltransferase | 1-isopentadecanoyl-sn-glycerol 3-phosphate (13-methyl-tetradecanoyl, iso-C15) + fa3coa,Iso-C15:0 CoA Isopentadecanoyl-CoA → CoA + H+ + 1,2-diisopentadecanoyl-sn-glycerol 3-phosphate (13-methyl-tetradecanoyl, iso-C15) | cytosol | 2.3.1.51 | IK5_RS25190 or WP_000616577.1 or IK5_RS00690 or WP_000277778.1 | -
isopentadecanoyl-phosphatidate cytidylyltransferase | CTP + H+ + 1,2-diisopentadecanoyl-sn-glycerol 3-phosphate (13-methyl-tetradecanoyl, iso-C15) → CDP-1,2-diisopentadecanoylglycerol (13-methyl-tetradecanoyl, iso-C15) + Diphosphate | cytosol | 2.7.7.41 | IK5_RS08810 or WP_000813588.1 | -
isopentadecanoyl-CDPdiacylglycerolsn-glycerol-3-phosphate 3-phosphatidyltransferase | CDP-1,2-diisopentadecanoylglycerol (13-methyl-tetradecanoyl, iso-C15) + Glycerol 3-phosphate → CMP + H+ + Phosphatidylglycerophosphate (13-methyltetradecanoyl, iso-C15) | cytosol | 2.7.8.5 | IK5_RS08540 or WP_001052969.1 | -
isopentadecanoyl-Phosphatidylglycerophosphate phosphohydrolase | H2O + Phosphatidylglycerophosphate (13-methyltetradecanoyl, iso-C15) → Phosphatidylglycerol (13-methyltetradecanoyl, iso-C15) + phosphate | cytosol | 3.1.3.27 | WP_000665103.1 or (IK5_RS01020 or IK5_RS21855 or IK5_RS13050) | -
isopentadecanoyl-CDPdiacylglycerol-serine O-phosphatidyltransferase | CDP-1,2-diisopentadecanoylglycerol (13-methyl-tetradecanoyl, iso-C15) + L-serine → CMP + H+ + Phosphatidylserine (13-methyl-tetradecanoyl, iso-C15) | cytosol | 2.7.8.8 | IK5_RS14875 or IK5_RS12385 or WP_000008334.1 or WP_000285417.1 | -
isopentadecanoyl-phosphatidylserine decarboxylase | H+ + Phosphatidylserine (13-methyl-tetradecanoyl, iso-C15) → CO2 + Phosphatidylethanolamine (13-methyl-tetradecanoyl, iso-C15) | cytosol | 4.1.1.65 | WP_001255003.1 or IK5_RS19720 | -
isohexadecanoyl-glycerol-3-phosphate O-acyltransferase | Glycerol 3-phosphate + H+ + fa6coa,Iso-C16:0 CoA Isohexadecanoyl-CoA → 1-isohexadecanoyl-sn-glycerol 3-phosphate (14-methyl-pentadecanoyl, iso-C16) + CoA | cytosol | 2.3.1.15 | (WP_000610870.1 or WP_000258974.1) or (IK5_RS08965 and IK5_RS07645) | -
isohexadecanoyl-1-acylglycerol-3-phosphate O-acyltransferase | 1-isohexadecanoyl-sn-glycerol 3-phosphate (14-methyl-pentadecanoyl, iso-C16) + fa6coa,Iso-C16:0 CoA Isohexadecanoyl-CoA → CoA + H+ + 1,2-diisohexadecanoyl-sn-glycerol 3-phosphate (14-methyl-pentadecanoyl, iso-C16) | cytosol | 2.3.1.51 | WP_000616577.1 or IK5_RS25190 or IK5_RS00690 or WP_000277778.1 | -
isohexadecanoyl-phosphatidate cytidylyltransferase | CTP + H+ + 1,2-diisohexadecanoyl-sn-glycerol 3-phosphate (14-methyl-pentadecanoyl, iso-C16) → CDP-1,2-diisohexadecanoylglycerol (14-methyl-pentadecanoyl, iso-C16) + Diphosphate | cytosol | 2.7.7.41 | WP_000813588.1 or IK5_RS08810 | -
isohexadecanoyl-CDPdiacylglycerolsn-glycerol-3-phosphate 3-phosphatidyltransferase | CDP-1,2-diisohexadecanoylglycerol (14-methyl-pentadecanoyl, iso-C16) + Glycerol 3-phosphate → CMP + H+ + Phosphatidylglycerophosphate (14-methylpentadecanoyl, iso-C16) | cytosol | 2.7.8.5 | WP_001052969.1 or IK5_RS08540 | -
isohexadecanoyl-Phosphatidylglycerophosphate phosphohydrolase | H2O + Phosphatidylglycerophosphate (14-methylpentadecanoyl, iso-C16) → Phosphatidylglycerol (14-methylpentadecanoyl, iso-C16) + phosphate | cytosol | 3.1.3.27 | WP_000665103.1 or (IK5_RS21855 or IK5_RS13050 or IK5_RS01020) | -
isohexadecanoyl-CDPdiacylglycerol-serine O-phosphatidyltransferase | CDP-1,2-diisohexadecanoylglycerol (14-methyl-pentadecanoyl, iso-C16) + L-serine → CMP + H+ + Phosphatidylserine (14-methyl-pentadecanoyl, iso-C16) | cytosol | 2.7.8.8 | WP_000285417.1 or IK5_RS12385 or WP_000008334.1 or IK5_RS14875 | -
isohexadecanoyl-phosphatidylserine decarboxylase | H+ + Phosphatidylserine (14-methyl-pentadecanoyl, iso-C16) → CO2 + Phosphatidylethanolamine (14-methyl-pentadecanoyl, iso-C16) | cytosol | 4.1.1.65 | IK5_RS19720 or WP_001255003.1 | -
isoheptadecanoyl-glycerol-3-phosphate O-acyltransferase | Glycerol 3-phosphate + fa11coa, Iso-C17:0 CoA Isoheptadecanoyl-CoA → 1-isoheptadecanoyl-sn-glycerol 3-phosphate (15-methyl-hexadecanoyl, iso-C17) + CoA | cytosol | 2.3.1.15 | (WP_000258974.1 or WP_000610870.1) or (IK5_RS07645 and IK5_RS08965) | -
isoheptadecanoyl-1-acylglycerol-3-phosphate O-acyltransferase | 1-isoheptadecanoyl-sn-glycerol 3-phosphate (15-methyl-hexadecanoyl, iso-C17) + fa11coa, Iso-C17:0 CoA Isoheptadecanoyl-CoA → CoA + 1,2-diisoheptadecanoyl-sn-glycerol 3-phosphate (15-methyl-hexadecanoyl, iso-C17) | cytosol | 2.3.1.51 | WP_000616577.1 or IK5_RS25190 or WP_000277778.1 or IK5_RS00690 | -
isoheptadecanoyl-phosphatidate cytidylyltransferase | CTP + H+ + 1,2-diisoheptadecanoyl-sn-glycerol 3-phosphate (15-methyl-hexadecanoyl, iso-C17) → CDP-1,2-diisoheptadecanoylglycerol (15-methyl-hexadecanoyl, iso-C17) + Diphosphate | cytosol | 2.7.7.41 | IK5_RS08810 or WP_000813588.1 | -
isoheptadecanoyl-CDPdiacylglycerolsn-glycerol-3-phosphate 3-phosphatidyltransferase | CDP-1,2-diisoheptadecanoylglycerol (15-methyl-hexadecanoyl, iso-C17) + Glycerol 3-phosphate → CMP + H+ + Phosphatidylglycerophosphate (15-methyl-hexadecanoyl, iso-C17) | cytosol | 2.7.8.5 | IK5_RS08540 or WP_001052969.1 | -
isoheptadecanoyl-Phosphatidylglycerophosphate phosphohydrolase | H2O + Phosphatidylglycerophosphate (15-methyl-hexadecanoyl, iso-C17) → Phosphatidylglycerol (15-methyl-hexadecanoyl, iso-C17) + phosphate | cytosol | 3.1.3.27 | WP_000665103.1 or (IK5_RS01020 or IK5_RS13050 or IK5_RS21855) | -
isoheptadecanoyl-CDPdiacylglycerol-serine O-phosphatidyltransferase | CDP-1,2-diisoheptadecanoylglycerol (15-methyl-hexadecanoyl, iso-C17) + L-serine → CMP + H+ + Phosphatidylserine (15-methyl-hexadecanoyl, iso-C17) | cytosol | 2.7.8.8 | IK5_RS14875 or WP_000008334.1 or IK5_RS12385 or WP_000285417.1 | -
isoheptadecanoyl-phosphatidylserine decarboxylase | H+ + Phosphatidylserine (15-methyl-hexadecanoyl, iso-C17) → CO2 + Phosphatidylethanolamine (15-methyl-hexadecanoyl, iso-C17) | cytosol | 4.1.1.65 | IK5_RS19720 or WP_001255003.1 | -
isoheptadecanoyl-phosphatidic acid phosphatase | H2O + 1,2-diisoheptadecanoyl-sn-glycerol 3-phosphate (15-methyl-hexadecanoyl, iso-C17) → 1,2-Diisoheptadecanoyl-sn-glycerol + phosphate | cytosol | 3.1.3.4 | - | -
isoheptadecanoyl-Diacylglycerol kinase | 1,2-Diisoheptadecanoyl-sn-glycerol + ATP → ADP + H+ + 1,2-diisoheptadecanoyl-sn-glycerol 3-phosphate (15-methyl-hexadecanoyl, iso-C17) | cytosol | 2.7.1.107 | WP_000715464.1 or WP_000977679.1 or WP_000085781.1 or IK5_RS19530 | -
glycerol-3-phosphate cytidylyltransferase | CTP + Glycerol 3-phosphate + H+ → CDPglycerol + Diphosphate | cytosol | 2.7.7.39 | - | -
Glycerol-3-Phosphate Dehydrogenase (NAD) | Glycerol 3-phosphate + NAD+ ⇌ Dihydroxyacetone phosphate + H+ + NADH | cytosol | 1.1.1.94 | IK5_RS11935 or IK5_RS11935 | -
Alkaline Phosphatase | Dihydroxyacetone phosphate + H2O → glycerone + phosphate | cytosol | 3.1.3.1 | WP_000880691.1 or WP_000434872.1 or WP_000454754.1 or IK5_RS19770 or IK5_RS04525 or WP_000418940.1 or WP_000935915.1 or WP_000347517.1 or WP_000714912.1 or WP_000435016.1 | -
Acyl-CoA:glycerone-phosphate O-acyltransferase | Acyl coenzyme A + Dihydroxyacetone phosphate ⇌ 1-acylglycerone 3-phosphate(2-) + CoA + H+ | cytosol | - | WP_001121540.1 or IK5_RS28285 | -
glycerol-3-phosphate dehydrogenase (NADP) | Glycerol 3-phosphate + NADP+ → Dihydroxyacetone phosphate + H+ + NADPH | cytosol | 1.1.1.94 | IK5_RS11935 or IK5_RS11935 | -
glycerol-3-phosphate dehydrogenase (ubiquinone-8) | Glycerol 3-phosphate + Ubiquinone-8 → Dihydroxyacetone phosphate + Ubiquinol-8 | cytosol | 1.1.99.5 | WP_000672832.1 | -
glycerol-3-phosphate dehydrogenase (menaquinone-8) | Glycerol 3-phosphate + Menaquinone 8 → Dihydroxyacetone phosphate + Menaquinol 8 | cytosol | 1.1.99.5 | IK5_RS14305 | -
glycerol-3-phosphate dehydrogenase (demethylmenaquinone-8) | 2-Demethylmenaquinone 8 + Glycerol 3-phosphate → 2-Demethylmenaquinol 8 + Dihydroxyacetone phosphate | cytosol | 1.1.99.5 | IK5_RS14305 | -
glycerol 3 phosphate dehydrogenase FAD irreversible | FAD + Glycerol 3-phosphate → Dihydroxyacetone phosphate + FADH2 | cytosol | - | IK5_RS14305 or WP_000672832.1 | -
Phosphatidylserine syntase (n-C14:0) | CDP-1,2-ditetradecanoylglycerol + L-serine → CMP + H+ + phosphatidylserine (ditetradecanoyl, n-C14:0) | cytosol | 2.7.8.8 | WP_000285417.1 or WP_000008334.1 or IK5_RS12385 or IK5_RS14875 | -
Phosphatidylserine decarboxylase (n-C14:0) | H+ + phosphatidylserine (ditetradecanoyl, n-C14:0) → CO2 + phosphatidylethanolamine (ditetradecanoyl, n-C14:0) | cytosol | 4.1.1.65 | IK5_RS19720 or WP_001255003.1 | -
anteisopentadecanoyl-UDP-glucosyltransferase (monoglucosyl) | 1,2-Dianteisopentadecanoyl-sn-glycerol + UDPglucose ⇌ H+ + Monoglucosyl-1,2 dianteisopentadecanoylglycerol + UDP | cytosol | - | IK5_RS26735 | -
anteisopentadecanoyl-UDP-glucosyltransferase (diglucosyl) | Monoglucosyl-1,2 dianteisopentadecanoylglycerol + UDPglucose ⇌ Diglucosyl-1,2 dianteisopentadecanoylglycerol + H+ + UDP | cytosol | - | IK5_RS26735 | -
apolipoprotein N acyl transferase | Acetyl-CoA + H2O + 2,3,4,5-Tetrahydrodipicolinate ⇌ N Acetyl L 2 amino 6 oxopimelate + CoA | cytosol | 2.3.1.- | 1053238.3.3637.peg | -
6-carboxyhexanoate-CoA ligase | ATP + CoA + Pimelate → AMP + Pimeloyl-CoA + Diphosphate | cytosol | 6.2.1.14 | - | -
CTP:D-fructose-6-phosphate 1-phosphotransferase | CTP + D-Fructose 6-phosphate ⇌ CDP + D-Fructose 1,6-bisphosphate + H+ | cytosol | - | IK5_RS28800 or WP_000148218.1 or IK5_RS28805 | -
1,2-Diacyl-3-beta-D-galactosyl-sn-glycerol acylhydrolase | D-Galactosyldiacylglycerol + 2 H2O ⇌ Galactosylglycerol + 2 R total + 2 H+ | cytosol | - | IK5_RS02435 | -
diacylglycerol kinase (n-C12:0) | 1,2-Diacyl-sn-glycerol (didodecanoyl, n-C12:0) + ATP → ADP + H+ + 1,2-didodecanoyl-sn-glycerol 3-phosphate | cytosol | 2.7.1.107 | IK5_RS19530 or WP_000085781.1 or WP_000977679.1 or WP_000715464.1 | -
diacylglycerol kinase (n-C14:0) | 1,2-Diacyl-sn-glycerol (ditetradecanoyl, n-C14:0) + ATP → ADP + H+ + 1,2-ditetradecanoyl-sn-glycerol 3-phosphate | cytosol | 2.7.1.107 | IK5_RS19530 or WP_000715464.1 or WP_000977679.1 or WP_000085781.1 | -
diacylglycerol kinase (n-C14:1) | 1,2-Diacyl-sn-glycerol (ditetradec-7-enoyl, n-C14:1) + ATP → ADP + H+ + 1,2-ditetradec-7-enoyl-sn-glycerol 3-phosphate | cytosol | 2.7.1.107 | WP_000715464.1 or WP_000977679.1 or WP_000085781.1 or IK5_RS19530 | -
diacylglycerol kinase (n-C16:0) | 1,2-Diacyl-sn-glycerol (dihexadecanoyl, n-C16:0) + ATP → ADP + H+ + 1,2-dihexadecanoyl-sn-glycerol 3-phosphate | cytosol | 2.7.1.107 | IK5_RS19530 or WP_000977679.1 or WP_000715464.1 or WP_000085781.1 | -
diacylglycerol kinase (n-C16:1) | 1,2-Diacyl-sn-glycerol (dihexadec-9-enoyl, n-C16:1) + ATP → ADP + H+ + 1,2-dihexadec-9-enoyl-sn-glycerol 3-phosphate | cytosol | 2.7.1.107 | IK5_RS19530 or WP_000977679.1 or WP_000715464.1 or WP_000085781.1 | -
diacylglycerol kinase (n-C18:1) | 1,2-Diacyl-sn-glycerol (dioctadec-11-enoyl, n-C18:1) + ATP → ADP + H+ + 1,2-dioctadec-11-enoyl-sn-glycerol 3-phosphate | cytosol | 2.7.1.107 | IK5_RS19530 or WP_000085781.1 or WP_000977679.1 or WP_000715464.1 | -
Ethanolamine-Phosphate Cytidylyltransferase | (2-Aminoethyl)phosphonate + CTP + H+ → CMP-2-aminoethylphosphonate + Diphosphate | cytosol | 2.7.7.14 | IK5_RS19690 | -
Glycerophosphodiester Phosphodiesterase (Glycerophosphocholine) | sn-Glycero-3-phosphocholine + H2O → Choline + Glycerol 3-phosphate + H+ | cytosol | 3.1.4.2, 3.1.4.46 | (IK5_RS17160 or WP_001226333.1 or WP_001164717.1 or WP_000725645.1 or IK5_RS28130 or IK5_RS18855) or (IK5_RS07170 or IK5_RS02980) | -
Choline dehydrogenase (NADP) | Choline + NADP+ ⇌ betaine aldehyde + H+ + NADPH | cytosol | - | WP_000644521.1 or WP_000645264.1 or IK5_RS00815 or WP_001158675.1 or IK5_RS19885 or IK5_RS02900 or WP_000901735.1 | -
Phosphatidylcholine:Sterol O-Acyltransferase | cholesterol + Phosphatidylcholine → lysophosphatidylcholine + cholesterol ester | cytosol | 2.3.1.43 | IK5_RS18595 or WP_001077293.1 | -
Lysolecithin 2,3-acylmutase | 2-Acyl-Sn-Glycero-3-Phosphocholine ⇌ lysophosphatidylcholine | cytosol | - | IK5_RS24955 or WP_000521476.1 | -
Lysoplasmalogen Ethanolamine Phosphohydrolase | 1-(1-Alkenyl)-Sn-Glycero-3-Phosphoethanolamine + H2O → 1-(1-Alkenyl)-Sn-Glycerol + O-phosphonatoethanaminium(1-) + H+ | cytosol | 3.1.4.38 | WP_000676798.1 | -
Phosphoethanolamine Cytidyltransferase | CTP + O-phosphonatoethanaminium(1-) + H+ → CDP-ethanolamine(1-) + Diphosphate | cytosol | 2.7.7.14 | IK5_RS19690 | -
Alkyl Acylglycerol Phosphoethanolamine Transferase | 1-alkyl 2-acylglycerol + CDP-ethanolamine(1-) + H+ → 1-alkyl 2-acylglycerol 3-phosphoethanolamine + CMP + H2O | cytosol | - | WP_000893060.1 or IK5_RS09280 | -
anteisopentadecanoyl-Diacylglycerol kinase | 1,2-Dianteisopentadecanoyl-sn-glycerol + ATP → ADP + H+ + 1,2-dianteisopentadecanoyl-sn-glycerol 3-phosphate (12-methyl-tetradecanoyl, anteiso-C15) | cytosol | 2.7.1.107 | IK5_RS19530 or WP_000085781.1 or WP_000715464.1 or WP_000977679.1 | -
isohexadecanoyl-Diacylglycerol kinase | 1,2-Diisohexadecanoyl-sn-glycerol + ATP → ADP + H+ + 1,2-diisohexadecanoyl-sn-glycerol 3-phosphate (14-methyl-pentadecanoyl, iso-C16) | cytosol | 2.7.1.107 | IK5_RS19530 or WP_000085781.1 or WP_000715464.1 or WP_000977679.1 | -
isopentadecanoyl-Diacylglycerol kinase | 1,2-Diisopentadecanoyl-sn-glycerol + ATP → ADP + H+ + 1,2-diisopentadecanoyl-sn-glycerol 3-phosphate (13-methyl-tetradecanoyl, iso-C15) | cytosol | 2.7.1.107 | WP_000977679.1 or WP_000715464.1 or WP_000085781.1 or IK5_RS19530 | -
isotetradecanoyl-Diacylglycerol kinase | 1,2-Diisotetradecanoyl-sn-glycerol + ATP → ADP + H+ + 1,2-diisotetradecanoyl-sn-glycerol 3-phosphate (12-methyl-tridecanoyl, iso-C14) | cytosol | 2.7.1.107 | WP_000085781.1 or WP_000977679.1 or WP_000715464.1 or IK5_RS19530 | -
Lysophospholipase L1 (2-acylglycerophosphoethanolamine, n-C12:0) | 1-Acyl-sn-glycero-3-phosphoethanolamine (n-C12:0) + H2O → laurate + sn-Glycero-3-phosphoethanolamine + H+ | cytosol | 3.1.1.5 | IK5_RS21845 or IK5_RS10460 | -
Glycerophosphodiester phosphodiesterase (Glycerophosphoethanolamine) | sn-Glycero-3-phosphoethanolamine + H2O → Ethanolamine + Glycerol 3-phosphate + H+ | cytosol | 3.1.4.46 | (IK5_RS17160 or WP_001226333.1 or WP_001164717.1 or WP_000725645.1 or IK5_RS28130 or IK5_RS18855) or (IK5_RS07170 or IK5_RS02980) | -
Lysophospholipase L1 (2-acylglycerophosphoethanolamine, n-C14:0) | 1-Acyl-sn-glycero-3-phosphoethanolamine (n-C14:0) + H2O → sn-Glycero-3-phosphoethanolamine + H+ + tetradecanoate (n-C14:0) | cytosol | 3.1.1.5 | IK5_RS10460 or IK5_RS21845 | -
Lysophospholipase L1 (2-acylglycerophosphoethanolamine, n-C14:1) | 1-Acyl-sn-glycero-3-phosphoethanolamine (n-C14:1) + H2O → sn-Glycero-3-phosphoethanolamine + H+ + tetradecenoate (n-C14:1) | cytosol | 3.1.1.5 | IK5_RS10460 or IK5_RS21845 | -
Lysophospholipase L1 (2-acylglycerophosphoethanolamine, n-C16:0) | 1-Acyl-sn-glycero-3-phosphoethanolamine (n-C16:0) + H2O → sn-Glycero-3-phosphoethanolamine + H+ + Hexadecanoate (n-C16:0) | cytosol | 3.1.1.5 | IK5_RS21845 or IK5_RS10460 | -
Lysophospholipase L1 (2-acylglycerophosphoethanolamine, n-C16:1) | 1-Acyl-sn-glycero-3-phosphoethanolamine (n-C16:1) + H2O → sn-Glycero-3-phosphoethanolamine + H+ + Hexadecenoate (n-C16:1) | cytosol | 3.1.1.5 | IK5_RS21845 or IK5_RS10460 | -
Lysophospholipase L1 (2-acylglycerophosphoethanolamine, n-C18:0) | 1-Acyl-sn-glycero-3-phosphoethanolamine (n-C18:0) + H2O → sn-Glycero-3-phosphoethanolamine + H+ + octadecanoate (n-C18:0) | cytosol | 3.1.1.5 | IK5_RS10460 or IK5_RS21845 | -
Lysophospholipase L1 (2-acylglycerophosphoethanolamine, n-C18:1) | 1-Acyl-sn-glycero-3-phosphoethanolamine (n-C18:1) + H2O → sn-Glycero-3-phosphoethanolamine + H+ + octadecenoate (n-C18:1) | cytosol | 3.1.1.5 | IK5_RS21845 or IK5_RS10460 | -
Lysophospholipase L1 (2-acylglycerophosphoglycerol, n-C12:0) | 1-Acyl-sn-glycero-3-phosphoglycerol (n-C12:0) + H2O → laurate + Glycerophosphoglycerol + H+ | cytosol | 3.1.1.5 | IK5_RS10460 or IK5_RS21845 | -
Glycerophosphodiester phosphodiesterase (Glycerophosphoglycerol) | Glycerophosphoglycerol + H2O → Glycerol 3-phosphate + Glycerol + H+ | cytosol | 3.1.4.46 | (WP_000725645.1 or IK5_RS18855 or IK5_RS28130 or WP_001226333.1 or WP_001164717.1 or IK5_RS17160) or (IK5_RS07170 or IK5_RS02980) | -
Lysophospholipase L1 (2-acylglycerophosphoglycerol, n-C14:0) | 1-Acyl-sn-glycero-3-phosphoglycerol (n-C14:0) + H2O → Glycerophosphoglycerol + H+ + tetradecanoate (n-C14:0) | cytosol | 3.1.1.5 | IK5_RS10460 or IK5_RS21845 | -
Lysophospholipase L1 (2-acylglycerophosphoglycerol, n-C14:1) | 1-Acyl-sn-glycero-3-phosphoglycerol (n-C14:1) + H2O → Glycerophosphoglycerol + H+ + tetradecenoate (n-C14:1) | cytosol | 3.1.1.5 | IK5_RS10460 or IK5_RS21845 | -
Lysophospholipase L1 (2-acylglycerophosphoglycerol, n-C16:0) | 1-Acyl-sn-glycero-3-phosphoglycerol (n-C16:0) + H2O → Glycerophosphoglycerol + H+ + Hexadecanoate (n-C16:0) | cytosol | 3.1.1.5 | IK5_RS21845 or IK5_RS10460 | -
Lysophospholipase L1 (2-acylglycerophosphoglycerol, n-C16:1) | 1-Acyl-sn-glycero-3-phosphoglycerol (n-C16:1) + H2O → Glycerophosphoglycerol + H+ + Hexadecenoate (n-C16:1) | cytosol | 3.1.1.5 | IK5_RS10460 or IK5_RS21845 | -
Lysophospholipase L1 (2-acylglycerophosphoglycerol, n-C18:0) | 1-Acyl-sn-glycero-3-phosphoglycerol (n-C18:0) + H2O → Glycerophosphoglycerol + H+ + octadecanoate (n-C18:0) | cytosol | 3.1.1.5 | IK5_RS10460 or IK5_RS21845 | -
Lysophospholipase L1 (2-acylglycerophosphoglycerol, n-C18:1) | 1-Acyl-sn-glycero-3-phosphoglycerol (n-C18:1) + H2O → Glycerophosphoglycerol + H+ + octadecenoate (n-C18:1) | cytosol | 3.1.1.5 | IK5_RS21845 or IK5_RS10460 | -
Lysophospholipase L2 (2-acylglycerophosphotidate, n-C12:0) | 2-dodecanoyl-sn-glycerol 3-phosphate + H2O → laurate + Glycerol 3-phosphate + 2 H+ | cytosol | 3.1.1.5 | IK5_RS10460 or IK5_RS21845 | -
Lysophospholipase L2 (2-acylglycerophosphotidate, n-C14:0) | 2-tetradecanoyl-sn-glycerol 3-phosphate + H2O → Glycerol 3-phosphate + 2 H+ + tetradecanoate (n-C14:0) | cytosol | 3.1.1.5 | IK5_RS21845 or IK5_RS10460 | -
Lysophospholipase L2 (2-acylglycerophosphotidate, n-C14:1) | 2-tetradec-7-enoyl-sn-glycerol 3-phosphate + H2O → Glycerol 3-phosphate + 2 H+ + tetradecenoate (n-C14:1) | cytosol | 3.1.1.5 | IK5_RS10460 or IK5_RS21845 | -
Lysophospholipase L2 (2-acylglycerophosphotidate, n-C16:0) | 2-hexadecanoyl-sn-glycerol 3-phosphate + H2O → Glycerol 3-phosphate + 2 H+ + Hexadecanoate (n-C16:0) | cytosol | 3.1.1.5 | IK5_RS21845 or IK5_RS10460 | -
Lysophospholipase L2 (2-acylglycerophosphotidate, n-C16:1) | 2-hexadec-9-enoyl-sn-glycerol 3-phosphate + H2O → Glycerol 3-phosphate + 2 H+ + Hexadecenoate (n-C16:1) | cytosol | 3.1.1.5 | IK5_RS21845 or IK5_RS10460 | -
Lysophospholipase L2 (2-acylglycerophosphotidate, n-C18:0) | 2-octadecanoyl-sn-glycerol 3-phosphate + H2O → Glycerol 3-phosphate + 2 H+ + octadecanoate (n-C18:0) | cytosol | 3.1.1.5 | IK5_RS21845 or IK5_RS10460 | -
Lysophospholipase L2 (2-acylglycerophosphotidate, n-C18:1) | 2-octadec-11-enoyl-sn-glycerol 3-phosphate + H2O → Glycerol 3-phosphate + 2 H+ + octadecenoate (n-C18:1) | cytosol | 3.1.1.5 | IK5_RS10460 or IK5_RS21845 | -
Lysophospholipase L2 (2-acylglycerophosphoethanolamine, n-C12:0) | 2-Acyl-sn-glycero-3-phosphoethanolamine (n-C12:0) + H2O → laurate + sn-Glycero-3-phosphoethanolamine + H+ | cytosol | 3.1.1.5 | IK5_RS10460 or IK5_RS21845 | -
Lysophospholipase L2 (2-acylglycerophosphoethanolamine, n-C14:0) | 2-Acyl-sn-glycero-3-phosphoethanolamine (n-C14:0) + H2O → sn-Glycero-3-phosphoethanolamine + H+ + tetradecanoate (n-C14:0) | cytosol | 3.1.1.5 | IK5_RS10460 or IK5_RS21845 | -
Lysophospholipase L2 (2-acylglycerophosphoethanolamine, n-C14:1) | 2-Acyl-sn-glycero-3-phosphoethanolamine (n-C14:1) + H2O → sn-Glycero-3-phosphoethanolamine + H+ + tetradecenoate (n-C14:1) | cytosol | 3.1.1.5 | IK5_RS21845 or IK5_RS10460 | -
Lysophospholipase L2 (2-acylglycerophosphoethanolamine, n-C16:0) | 2-Acyl-sn-glycero-3-phosphoethanolamine (n-C16:0) + H2O → sn-Glycero-3-phosphoethanolamine + H+ + Hexadecanoate (n-C16:0) | cytosol | 3.1.1.5 | IK5_RS21845 or IK5_RS10460 | -
Lysophospholipase L2 (2-acylglycerophosphoethanolamine, n-C16:1) | 2-Acyl-sn-glycero-3-phosphoethanolamine (n-C16:1) + H2O → sn-Glycero-3-phosphoethanolamine + H+ + Hexadecenoate (n-C16:1) | cytosol | 3.1.1.5 | IK5_RS10460 or IK5_RS21845 | -
Lysophospholipase L2 (2-acylglycerophosphoethanolamine, n-C18:0) | 2-Acyl-sn-glycero-3-phosphoethanolamine (n-C18:0) + H2O → sn-Glycero-3-phosphoethanolamine + H+ + octadecanoate (n-C18:0) | cytosol | 3.1.1.5 | IK5_RS10460 or IK5_RS21845 | -
Lysophospholipase L2 (2-acylglycerophosphoethanolamine, n-C18:1) | 2-Acyl-sn-glycero-3-phosphoethanolamine (n-C18:1) + H2O → sn-Glycero-3-phosphoethanolamine + H+ + octadecenoate (n-C18:1) | cytosol | 3.1.1.5 | IK5_RS21845 or IK5_RS10460 | -
Lysophospholipase L2 (2-acylglycerophosphoglycerol, n-C12:0) | 2-Acyl-sn-glycero-3-phosphoglycerol (n-C12:0) + H2O → laurate + Glycerophosphoglycerol + H+ | cytosol | 3.1.1.5 | IK5_RS10460 or IK5_RS21845 | -
Lysophospholipase L2 (2-acylglycerophosphoglycerol, n-C14:0) | 2-Acyl-sn-glycero-3-phosphoglycerol (n-C14:0) + H2O → Glycerophosphoglycerol + H+ + tetradecanoate (n-C14:0) | cytosol | 3.1.1.5 | IK5_RS10460 or IK5_RS21845 | -
Lysophospholipase L2 (2-acylglycerophosphoglycerol, n-C14:1) | 2-Acyl-sn-glycero-3-phosphoglycerol (n-C14:1) + H2O → Glycerophosphoglycerol + H+ + tetradecenoate (n-C14:1) | cytosol | 3.1.1.5 | IK5_RS10460 or IK5_RS21845 | -
Lysophospholipase L2 (2-acylglycerophosphoglycerol, n-C16:0) | 2-Acyl-sn-glycero-3-phosphoglycerol (n-C16:0) + H2O → Glycerophosphoglycerol + H+ + Hexadecanoate (n-C16:0) | cytosol | 3.1.1.5 | IK5_RS21845 or IK5_RS10460 | -
Lysophospholipase L2 (2-acylglycerophosphoglycerol, n-C16:1) | 2-Acyl-sn-glycero-3-phosphoglycerol (n-C16:1) + H2O → Glycerophosphoglycerol + H+ + Hexadecenoate (n-C16:1) | cytosol | 3.1.1.5 | IK5_RS10460 or IK5_RS21845 | -
Lysophospholipase L2 (2-acylglycerophosphoglycerol, n-C18:0) | 2-Acyl-sn-glycero-3-phosphoglycerol (n-C18:0) + H2O → Glycerophosphoglycerol + H+ + octadecanoate (n-C18:0) | cytosol | 3.1.1.5 | IK5_RS10460 or IK5_RS21845 | -
Lysophospholipase L2 (2-acylglycerophosphoglycerol, n-C18:1) | 2-Acyl-sn-glycero-3-phosphoglycerol (n-C18:1) + H2O → Glycerophosphoglycerol + H+ + octadecenoate (n-C18:1) | cytosol | 3.1.1.5 | IK5_RS10460 or IK5_RS21845 | -
CTP:N-methylethanolamine-phosphate cytidylyltransferase | N-methylethanolaminium phosphate(1-) + CTP + H+ ⇌ CDP-N-methylethanolamine + Diphosphate | cytosol | - | WP_000288284.1 or IK5_RS24555 | -

Subsystem: Glycerophospholipid metabolism